One subsystem of AGORA2 Streptococcus agalactiae FSL S3 608, a genome-scale metabolic model of Streptococcus agalactiae FSL S3 608, version 2.01: 23 reactions and 14 genes.

1. 4-amino-4-deoxychorismate synthase, EC 2.6.1.85
   chorismate + L-glutamine -> 4-amino-4-deoxychorismate + L-glutamate  (cytosol)
   Genes: 1154778.3.1248_22.peg or 1154778.3.2094_21.peg

2. 4-aminobenzoate synthase, EC 4.1.3.38
   4-amino-4-deoxychorismate -> 4-Aminobenzoate + H+ + Pyruvate  (cytosol)
   Genes: 1154778.3.1248_22.peg

3. dihydropteroate synthase, EC 2.5.1.15
   2-Amino-4-hydroxy-6-hydroxymethyl-7,8-dihydropteridine + 4-Aminobenzoate -> Dihydropteroate + H2O  (cytosol)
   Genes: SAG0017_RS0108550

4. dihydrofolate synthase, EC 6.3.2.12
   ATP + Dihydropteroate + L-glutamate -> ADP + 7,8-Dihydrofolate + H+ + phosphate  (cytosol)
   Genes: 1154778.3.1655_11_19.peg

5. dihydrofolate reductase, EC 1.5.1.3
   7,8-Dihydrofolate + NADP+ <-> Folate + NADPH  (cytosol)
   Genes: SAG0017_RS0109180

6. Dihydrofolate Reductase, EC 1.5.1.3
   7,8-Dihydrofolate + H+ + NADPH <-> NADP+ + 5,6,7,8-Tetrahydrofolate  (cytosol)
   Genes: 1154778.3.1770_12.peg

7. TetrahydrofolateL-glutamate gamma-ligase (ADP-forming), EC 6.3.2.17
   ATP + L-glutamate + 5,6,7,8-Tetrahydrofolate -> ADP + H+ + phosphate + Tetrahydrofolyl-[Glu](2)  (cytosol)
   Genes: 1154778.3.1655_11_19.peg

8. Formate-Tetrahydrofolate Ligase, EC 6.3.2.17
   ATP + Formate + 5,6,7,8-Tetrahydrofolate -> 10-Formyltetrahydrofolate + ADP + phosphate  (cytosol)
   Genes: SAG0017_RS0110190

9. Folylpolyglutamate Synthetase (10Fthf), EC 6.3.2.17
   10-Formyltetrahydrofolate + ATP + 4 L-glutamate -> 10-formyltetrahydrofolate-[Glu](5) + ADP + 3 H2O + H+ + phosphate  (cytosol)
   Genes: SAG0017_RS0108560 and SAG0017_RS0108560

10. Methenyltetrahydrofolate Cyclohydrolase, EC 3.5.4.9
   H2O + 5,10-Methenyltetrahydrofolate <-> 10-Formyltetrahydrofolate + H+  (cytosol)
   Genes: SAG0017_RS0110190 or (SAG0017_RS0106720 and SAG0017_RS0106720)

11. dihydropteroate synthase, EC 2.5.1.15
   2-Amino-4-hydroxy-6-hydroxymethyl-7,8-dihydropteridine diphosphate + 4-Aminobenzoate -> Dihydropteroate + Diphosphate  (cytosol)
   Genes: 1154778.3.1653.peg

12. Meso-diaminopimelate D-dehydrogenase, EC 1.4.1.16
   meso-2,6-Diaminoheptanedioate + H2O + NADP+ <-> H+ + L-2-Amino-6-oxopimelate + NADPH + Ammonium  (cytosol)

13. Dihydroneopterin triphosphate pyrophosphatase, EC 3.6.1.-
   7,8-dihydroneopterin 3-triphosphate(4-) + H2O -> Dihydroneopterin monophosphate + H+ + Diphosphate  (cytosol)

14. Dihydroneopterin monophosphate dephosphorylase, EC 3.6.1.-
   Dihydroneopterin monophosphate + H2O -> Dihydroneopterin + phosphate  (cytosol)

15. dihydroneopterin aldolase, EC 4.1.2.25
   Dihydroneopterin -> 2-Amino-4-hydroxy-6-hydroxymethyl-7,8-dihydropteridine + glycolaldehyde  (cytosol)
   Genes: 1154778.3.1652_7.peg

16. 2-amino-4-hydroxy-6-hydroxymethyldihydropteridine diphosphokinase, EC 2.7.6.3
   2-Amino-4-hydroxy-6-hydroxymethyl-7,8-dihydropteridine + ATP -> 2-Amino-4-hydroxy-6-hydroxymethyl-7,8-dihydropteridine diphosphate + AMP + H+  (cytosol)
   Genes: 1154778.3.1651.peg

17. 5-Formethyltetrahydrofolate Cyclo-Ligase, EC 6.3.3.2
   5-formyltetrahydrofolate(2-) + ATP -> ADP + 5,10-Methenyltetrahydrofolate + phosphate  (cytosol)
   Genes: SAG0017_RS0104935

18. Methylenetetrahydrofolate Dehydrogenase (NADP), EC 1.5.1.5
   5,10-Methylenetetrahydrofolate + NADP+ <-> 5,10-Methenyltetrahydrofolate + NADPH  (cytosol)
   Genes: SAG0017_RS0106720 and SAG0017_RS0106720

19. methylenetetrahydrofolate reductase NADPH2, EC 1.5.1.20
   5-Methyltetrahydrofolate + NADP+ <-> 2 H+ + 5,10-Methylenetetrahydrofolate + NADPH  (cytosol)

20. GTP 7, 8-8, 9-Dihydrolase, EC 3.5.4.16
   GTP + H2O -> Formamidopyrimidine nucleoside triphosphate  (cytosol)
   Genes: SAG0017_RS0108555

21. Formamidopyrimidine Nucleoside Triphosphate 7, 8-8, 9-Dihydrolase, EC 3.5.4.16
   Formamidopyrimidine nucleoside triphosphate + H2O -> 2,5-Diaminopyrimidine nucleoside triphosphate + Formate + H+  (cytosol)
   Genes: SAG0017_RS0108555

22. GTP 7, 8-8, 9-Dihydrolase, EC 3.5.4.16
   2,5-Diaminopyrimidine nucleoside triphosphate -> 2,5-Diamino-6-(5-triphosphoryl-3,4-trihydroxy-2-oxopentyl)- amino-4-oxopyrimidine  (cytosol)
   Genes: SAG0017_RS0108555

23. 2-Amino-4-Hydroxy-6- (Erythro-1, 2, 3-Trihydroxypropyl) Dihydropteridine Triphosphate 7, 8-8, 9-Dihydrolase, EC 3.5.4.16
   7,8-dihydroneopterin 3-triphosphate(4-) + H2O -> 2,5-Diamino-6-(5-triphosphoryl-3,4-trihydroxy-2-oxopentyl)- amino-4-oxopyrimidine  (cytosol)
   Genes: SAG0017_RS0108555

Subsystem: Folate metabolism